Metabolic pathways - Blattabacterium sp. (Nauphoeta cinerea) (part 3 of 3)
KEGG pathway blu01100
Organism: Blattabacterium sp. (Nauphoeta cinerea) (Prokaryotes > Bacteria > Bacteroidota > Blattabacterium)
The steps and any description are KEGG's general ones. This genome's genes are matched to them by orthology.

## Further reactions
* Indoleglycerol phosphate <=> Indole. Indoleglycerol phosphate <=> Indole + D-Glyceraldehyde 3-phosphate (R02340, EC 4.2.1.20). Catalysed by tryptophan synthase alpha chain: K645_2001; tryptophan synthase beta chain: K645_1996.
* 10-Formyltetrahydrofolate <=> 5,10-Methenyltetrahydrofolate. 5,10-Methenyltetrahydrofolate + H2O <=> 10-Formyltetrahydrofolate + H+ (R01655, EC 3.5.4.9). Catalysed by methylenetetrahydrofolate dehydrogenase (NADP+) / methenyltetrahydrofolate cyclohydrolase: K645_2076.
* 5,10-Methenyltetrahydrofolate <=> 5,10-Methylenetetrahydrofolate. 5,10-Methylenetetrahydrofolate + NADP+ <=> 5,10-Methenyltetrahydrofolate + NADPH (R01220, EC 1.5.1.5). Catalysed by methylenetetrahydrofolate dehydrogenase (NADP+) / methenyltetrahydrofolate cyclohydrolase: K645_2076.
* 5,10-Methylenetetrahydrofolate <=> 5-Methyltetrahydrofolate. 5-Methyltetrahydrofolate + NAD+ <=> 5,10-Methylenetetrahydrofolate + NADH + H+ (R07168, EC 1.5.1.54). Catalysed by methylenetetrahydrofolate reductase (NADH): K645_2091.
* 2-Oxo-3-hydroxy-4-phosphobutanoate <=> O-Phospho-4-hydroxy-L-threonine. O-Phospho-4-hydroxy-L-threonine + 2-Oxoglutarate <=> 2-Oxo-3-hydroxy-4-phosphobutanoate + L-Glutamate (R05085, EC 2.6.1.52). Catalysed by phosphoserine aminotransferase: K645_2011.
* 3-Amino-2-oxopropyl phosphate <=> Pyridoxine phosphate. 3-Amino-2-oxopropyl phosphate + 1-Deoxy-D-xylulose 5-phosphate <=> Pyridoxine phosphate + Orthophosphate + 2 H2O (R05838, EC 2.6.99.2). Catalysed by pyridoxine 5-phosphate synthase: K645_111.
* Pyridoxine phosphate <=> Pyridoxal phosphate. Pyridoxine phosphate + Oxygen <=> Hydrogen peroxide + Pyridoxal phosphate (R00278, EC 1.4.3.5). Catalysed by pyridoxamine 5'-phosphate oxidase: K645_266.
* (R)-5-Diphosphomevalonate <=> Isopentenyl diphosphate. ATP + (R)-5-Diphosphomevalonate <=> ADP + Orthophosphate + Isopentenyl diphosphate + CO2 (R01121, EC 4.1.1.33). Catalysed by diphosphomevalonate decarboxylase: K645_1656.
* IMP <=> Inosine. IMP + H2O <=> Inosine + Orthophosphate (R01126, EC 3.1.3.5). Catalysed by 5'/3'-nucleotidase: K645_2316.
* AMP <=> Adenosine. AMP + H2O <=> Adenosine + Orthophosphate (R00183, EC 3.1.3.5). Catalysed by 5'/3'-nucleotidase: K645_2316.
* Inosine <=> Hypoxanthine. Inosine + Orthophosphate <=> Hypoxanthine + alpha-D-Ribose 1-phosphate (R01863, EC 2.4.2.1). Catalysed by purine-nucleoside phosphorylase: K645_1751.
* Thiamine <=> Thiamin diphosphate. ATP + Thiamine <=> AMP + Thiamin diphosphate (R00619, EC 2.7.6.2). Catalysed by thiamine pyrophosphokinase: K645_2901.
* L-Glutamine <=> Carbamoyl phosphate. 2 ATP + L-Glutamine + HCO3- + H2O <=> 2 ADP + Orthophosphate + L-Glutamate + Carbamoyl phosphate (R00575, EC 6.3.5.5). Catalysed by carbamoyl-phosphate synthase large subunit: K645_1471; carbamoyl-phosphate synthase small subunit: K645_1466.
* (S)-Dihydroorotate <=> Orotate. (S)-Dihydroorotate + Fumarate <=> Orotate + Succinate (R01867, EC 1.3.98.1). Catalysed by dihydroorotate dehydrogenase (fumarate): K645_2431.
* Orotate + 5-Phospho-alpha-D-ribose 1-diphosphate <=> Orotidine 5'-phosphate. Orotidine 5'-phosphate + Diphosphate <=> Orotate + 5-Phospho-alpha-D-ribose 1-diphosphate (R01870, EC 2.4.2.10). Catalysed by uridine monophosphate synthetase: K645_2426.
* Orotidine 5'-phosphate <=> UMP. Orotidine 5'-phosphate <=> UMP + CO2 (R00965, EC 4.1.1.23). Catalysed by uridine monophosphate synthetase: K645_2426.
* ADP-glucose <=> Amylose. ADP-glucose + Amylose <=> ADP + Amylose (R02421, EC 2.4.1.21). Catalysed by starch synthase: K645_1361.
* L-Threonine <=> 2-Oxobutanoate. L-Threonine <=> 2-Oxobutanoate + Ammonia (R00996, EC 4.3.1.19). Catalysed by threonine dehydratase: K645_2601.
* L-Cystathionine <=> L-Cysteine. L-Cystathionine + H2O <=> L-Cysteine + Ammonia + 2-Oxobutanoate (R01001, EC 4.4.1.1). Catalysed by cystathionine gamma-lyase / homocysteine desulfhydrase: K645_2681.
* 7,8-Dihydroneopterin 3'-triphosphate <=> 6-Pyruvoyltetrahydropterin. 7,8-Dihydroneopterin 3'-triphosphate <=> 6-Pyruvoyltetrahydropterin + Triphosphate (R04286, EC 4.2.3.12). Catalysed by 6-pyruvoyltetrahydropterin/6-carboxytetrahydropterin synthase: K645_901.
* (2R)-3-Sulfolactate <=> 3-Sulfopyruvate. (2R)-3-Sulfolactate + NAD+ <=> 3-Sulfopyruvate + NADH + H+ (R07136, EC 1.1.1.37). Catalysed by malate dehydrogenase: K645_2896.
* N-Acetylornithine <=> L-Ornithine. N-Acetylornithine + H2O <=> Acetate + L-Ornithine (R00669, EC 3.5.1.16). Catalysed by acetylornithine deacetylase: K645_1486.
* L-Serine <=> Pyruvate. L-Serine <=> Pyruvate + Ammonia (R00220, EC 4.3.1.19). Catalysed by threonine dehydratase: K645_2601.
* D-Glucose 1-phosphate <=> dTDP-glucose. dTTP + D-Glucose 1-phosphate <=> Diphosphate + dTDP-glucose (R02328, EC 2.7.7.24). Catalysed by glucose-1-phosphate thymidylyltransferase: K645_2856.
* L-Arginine <=> Agmatine. L-Arginine <=> Agmatine + CO2 (R00566, EC 4.1.1.19). Catalysed by arginine decarboxylase: K645_311.
* 3-Deoxy-D-manno-octulosonate 8-phosphate <=> 3-Deoxy-D-manno-octulosonate. 3-Deoxy-D-manno-octulosonate 8-phosphate + H2O <=> 3-Deoxy-D-manno-octulosonate + Orthophosphate (R03350, EC 3.1.3.45). Catalysed by 3-deoxy-D-manno-octulosonate 8-phosphate phosphatase (KDO 8-P phosphatase): K645_961.
* (S)-Malate <=> Pyruvate + CO2. (S)-Malate + NADP+ <=> Pyruvate + CO2 + NADPH + H+ (R00216, EC 1.1.1.40). Catalysed by malate dehydrogenase (oxaloacetate-decarboxylating)(NADP+): K645_1921.
* Sulfite <=> Hydrogen sulfide. Hydrogen sulfide + 3 NADP+ + 3 H2O <=> Sulfite + 3 NADPH + 3 H+ (R00858, EC 1.8.1.2). Catalysed by sulfite reductase (NADPH) flavoprotein alpha-component: K645_1331.
* 1-Acyl-sn-glycerol 3-phosphate <=> Phosphatidate. Phosphatidate + CoA <=> 1-Acyl-sn-glycerol 3-phosphate + Acyl-CoA (R02241, EC 2.3.1.51). Catalysed by 1-acyl-sn-glycerol-3-phosphate acyltransferase: K645_2401.
* Succinate semialdehyde <=> Succinate. Succinate semialdehyde + NAD+ + H2O <=> Succinate + NADH + H+ (R00713, EC 1.2.1.16). Catalysed by succinate-semialdehyde dehydrogenase / glutarate-semialdehyde dehydrogenase: K645_581.
* Succinate semialdehyde <=> Succinate. Succinate semialdehyde + NADP+ + H2O <=> Succinate + NADPH + H+ (R00714, EC 1.2.1.16, 1.2.1.79). Catalysed by succinate-semialdehyde dehydrogenase / glutarate-semialdehyde dehydrogenase: K645_581.
* L-Arogenate <=> L-Phenylalanine. L-Arogenate <=> L-Phenylalanine + H2O + CO2 (R00691, EC 4.2.1.51). Catalysed by prephenate dehydratase: K645_1581.
* D-Ribose 5-phosphate <=> 5-Phospho-alpha-D-ribose 1-diphosphate. ATP + D-Ribose 5-phosphate <=> AMP + 5-Phospho-alpha-D-ribose 1-diphosphate (R01049, EC 2.7.6.1). Catalysed by ribose-phosphate pyrophosphokinase: K645_2351.
* 2-Oxoadipate <=> Glutaryl-CoA. 2-Oxoadipate + CoA + NAD+ <=> Glutaryl-CoA + CO2 + NADH + H+ (R01933, EC 1.2.1.-). Catalysed by dihydrolipoyl dehydrogenase: K645_1031, K645_726; 2-oxoglutarate dehydrogenase E2 component (dihydrolipoamide succinyltransferase): K645_2811, K645_81.
* Malonyl-[acyl-carrier protein] + Hexadecanoyl-[acp] <=> 3-Oxostearoyl-[acp]. Hexadecanoyl-[acp] + Malonyl-[acyl-carrier protein] <=> 3-Oxostearoyl-[acp] + Acyl-carrier protein + CO2 (R07762, EC 2.3.1.179). Catalysed by 3-oxoacyl-[acyl-carrier-protein] synthase II: K645_406.
* 3-Oxostearoyl-[acp] <=> (3R)-3-Hydroxyoctadecanoyl-[acyl-carrier protein]. 3-Oxostearoyl-[acp] + NADPH + H+ <=> (3R)-3-Hydroxyoctadecanoyl-[acyl-carrier protein] + NADP+ (R07763, EC 1.1.1.100). Catalysed by 3-oxoacyl-[acyl-carrier protein] reductase: K645_296.
* (2E)-Octadecenoyl-[acp] <=> Octadecanoyl-[acyl-carrier protein]. (2E)-Octadecenoyl-[acp] + NADH + H+ <=> Octadecanoyl-[acyl-carrier protein] + NAD+ (R07765, EC 1.3.1.9). Catalysed by enoyl-[acyl-carrier protein] reductase I: K645_1606.
* CoA <=> Acyl-carrier protein. CoA + Apo-[acyl-carrier protein] <=> Adenosine 3',5'-bisphosphate + Acyl-carrier protein (R01625, EC 2.7.8.-). Catalysed by 4'-phosphopantetheinyl transferase: K645_1761.
* L-Glutamate <=> L-Glutamine. L-Glutamine + H2O <=> L-Glutamate + Ammonia (R00256, EC 6.3.5.5). Catalysed by carbamoyl-phosphate synthase large subunit: K645_1471; carbamoyl-phosphate synthase small subunit: K645_1466.
* L-Glutamate <=> D-Glutamate (R00260, EC 5.1.1.3). Catalysed by glutamate racemase: K645_1916.
* 2-Oxoglutarate <=> L-Glutamate. L-Glutamate + NAD+ + H2O <=> 2-Oxoglutarate + Ammonia + NADH + H+ (R00243, EC 1.4.1.3). Catalysed by glutamate dehydrogenase (NAD(P)+): K645_606.
* (4R)-4-Hydroxy-2-oxoglutarate <=> L-erythro-4-Hydroxyglutamate. L-erythro-4-Hydroxyglutamate + 2-Oxoglutarate <=> (4R)-4-Hydroxy-2-oxoglutarate + L-Glutamate (R05052, EC 2.6.1.1). Catalysed by aspartate aminotransferase: K645_1651.
* alpha-D-Ribose 1,2-cyclic phosphate 5-phosphate <=> D-Ribose 1,5-bisphosphate. alpha-D-Ribose 1,2-cyclic phosphate 5-phosphate + H2O <=> D-Ribose 1,5-bisphosphate (R10205, EC 3.1.4.55). Catalysed by phosphoribosyl 1,2-cyclic phosphate phosphodiesterase: K645_2836.
* Pyruvate <=> Acetyl-CoA. Pyruvate + CoA + NAD+ <=> Acetyl-CoA + CO2 + NADH + H+ (R00209, EC 1.2.1.104). Catalysed by pyruvate dehydrogenase E1 component subunit alpha: K645_501; pyruvate dehydrogenase E1 component subunit beta: K645_2096; dihydrolipoyl dehydrogenase: K645_1031, K645_726; pyruvate dehydrogenase E2 component (dihydrolipoyllysine-residue acetyltransferase): K645_496.
* Pyruvate <=> L-Cysteine. L-Cysteine + H2O <=> Hydrogen sulfide + Pyruvate + Ammonia (R00782, EC 4.4.1.1). Catalysed by cystathionine gamma-lyase / homocysteine desulfhydrase: K645_2681.
* L-Cystine <=> Thiocysteine. L-Cystine + H2O <=> Pyruvate + Ammonia + Thiocysteine (R02408, EC 4.4.1.1). Catalysed by cystathionine gamma-lyase / homocysteine desulfhydrase: K645_2681.
* L-Cysteate <=> 3-Sulfopyruvate. L-Cysteate + 2-Oxoglutarate <=> 3-Sulfopyruvate + L-Glutamate (R02433, EC 2.6.1.1). Catalysed by aspartate aminotransferase: K645_1651.
* D-Alanine <=> D-Alanyl-D-alanine. ATP + 2 D-Alanine <=> ADP + Orthophosphate + D-Alanyl-D-alanine (R01150, EC 6.3.2.4). Catalysed by D-alanine-D-alanine ligase: K645_631.
* 3-Sulfinylpyruvate <=> 3-Sulfino-L-alanine. 3-Sulfino-L-alanine + 2-Oxoglutarate <=> 3-Sulfinylpyruvate + L-Glutamate (R02619, EC 2.6.1.1). Catalysed by aspartate aminotransferase: K645_1651.
* L-Cysteine + [Enzyme]-cysteine <=> [Enzyme]-S-sulfanylcysteine. [Enzyme]-cysteine + L-Cysteine <=> [Enzyme]-S-sulfanylcysteine + L-Alanine (R07460, EC 2.8.1.7). Catalysed by cysteine desulfurase: K645_741.
* Mercaptopyruvate <=> L-Cysteine. L-Cysteine + 2-Oxoglutarate <=> Mercaptopyruvate + Glutamate (R00896, EC 2.6.1.1). Catalysed by aspartate aminotransferase: K645_1651.
* 2-Oxoglutarate <=> Succinyl-CoA. 2-Oxoglutarate + CoA + NAD+ <=> Succinyl-CoA + CO2 + NADH + H+ (R08549, EC 1.2.1.105). Catalysed by 2-oxoglutarate dehydrogenase E1 component: K645_2816; dihydrolipoyl dehydrogenase: K645_1031, K645_726; 2-oxoglutarate dehydrogenase E2 component (dihydrolipoamide succinyltransferase): K645_2811, K645_81.
* Itaconate <=> Itaconyl-CoA. ATP + Itaconate + CoA <=> ADP + Orthophosphate + Itaconyl-CoA (R02404, EC 6.2.1.5). Catalysed by succinyl-CoA synthetase alpha subunit: K645_221; succinyl-CoA synthetase beta subunit: K645_2791.
* Xanthosine 5'-phosphate <=> Xanthosine. Xanthosine 5'-phosphate + H2O <=> Xanthosine + Orthophosphate (R02719, EC 3.1.3.5). Catalysed by 5'/3'-nucleotidase: K645_2316.
* Xanthosine <=> Xanthine. Xanthosine + Orthophosphate <=> Xanthine + alpha-D-Ribose 1-phosphate (R02297, EC 2.4.2.1). Catalysed by purine-nucleoside phosphorylase: K645_1751.
* Deoxyguanosine <=> dGMP. dGMP + H2O <=> Deoxyguanosine + Orthophosphate (R01968, EC 3.1.3.5). Catalysed by 5'/3'-nucleotidase: K645_2316.
* Deoxyguanosine <=> Guanine. Deoxyguanosine + Orthophosphate <=> Guanine + 2-Deoxy-D-ribose 1-phosphate (R01969, EC 2.4.2.1). Catalysed by purine-nucleoside phosphorylase: K645_1751.
* Dihydrofolate <=> Folate. Dihydrofolate + NAD+ <=> Folate + NADH + H+ (R02235, EC 1.5.1.3). Catalysed by dihydrofolate reductase: K645_2106.
* Folate <=> Tetrahydrofolate. Tetrahydrofolate + 2 NAD+ <=> Folate + 2 NADH + 2 H+ (R00937, EC 1.5.1.3). Catalysed by dihydrofolate reductase: K645_2106.
* Folinic acid <=> 5,10-Methenyltetrahydrofolate. ATP + Folinic acid + H+ <=> ADP + Orthophosphate + 5,10-Methenyltetrahydrofolate (R02301, EC 6.3.3.2). Catalysed by 5-formyltetrahydrofolate cyclo-ligase: K645_651.
* Tetrahydrofolate <=> 10-Formyltetrahydrofolate. L-Methionyl-tRNA + 10-Formyltetrahydrofolate <=> Tetrahydrofolate + N-Formylmethionyl-tRNA (R03940, EC 2.1.2.9). Catalysed by methionyl-tRNA formyltransferase: K645_276.
* Tetrahydrofolate <=> 5,10-Methenyltetrahydrofolate. 5'-Phosphoribosylglycinamide + 5,10-Methenyltetrahydrofolate + H2O <=> 5'-Phosphoribosyl-N-formylglycinamide + Tetrahydrofolate (R04326, EC 2.1.2.2). Catalysed by phosphoribosylglycinamide formyltransferase 1: K645_2271.
* Folate <=> Tetrahydrofolate. Tetrahydrofolate + 2 NADP+ <=> Folate + 2 NADPH + 2 H+ (R00940, EC 1.5.1.3). Catalysed by dihydrofolate reductase: K645_2106.
* Dihydrofolate <=> Folate. Dihydrofolate + NADP+ <=> Folate + NADPH + H+ (R02236, EC 1.5.1.3). Catalysed by dihydrofolate reductase: K645_2106.
* Adenosine <=> Adenine. Adenosine + Orthophosphate <=> Adenine + alpha-D-Ribose 1-phosphate (R01561, EC 2.4.2.1). Catalysed by purine-nucleoside phosphorylase: K645_1751.
* dADP <=> dAMP. ATP + dAMP <=> ADP + dADP (R01547, EC 2.7.4.3). Catalysed by adenylate kinase: K645_1036.
* dAMP <=> Deoxyadenosine. dAMP + H2O <=> Deoxyadenosine + Orthophosphate (R02088, EC 3.1.3.5). Catalysed by 5'/3'-nucleotidase: K645_2316.
* Deoxyadenosine <=> Adenine. Deoxyadenosine + Orthophosphate <=> Adenine + 2-Deoxy-D-ribose 1-phosphate (R02557, EC 2.4.2.1). Catalysed by purine-nucleoside phosphorylase: K645_1751.
* Hypoxanthine <=> Deoxyinosine. Deoxyinosine + Orthophosphate <=> Hypoxanthine + 2-Deoxy-D-ribose 1-phosphate (R02748, EC 2.4.2.1). Catalysed by purine-nucleoside phosphorylase: K645_1751.
* Dimethylallyl diphosphate <=> tRNA containing 6-isopentenyladenosine. Dimethylallyl diphosphate + tRNA adenine <=> Diphosphate + tRNA containing 6-isopentenyladenosine (R01122, EC 2.5.1.75). Catalysed by tRNA dimethylallyltransferase: K645_876.
* D-Fructose 1-phosphate <=> Glycerone phosphate. D-Fructose 1-phosphate <=> Glycerone phosphate + D-Glyceraldehyde (R02568, EC 4.1.2.13). Catalysed by fructose-bisphosphate aldolase, class II: K645_2246.
* CMP <=> Cytidine. CMP + H2O <=> Cytidine + Orthophosphate (R00511, EC 3.1.3.5). Catalysed by 5'/3'-nucleotidase: K645_2316.
* Uracil <=> Cytosine. Cytosine + H2O <=> Uracil + Ammonia (R00974, EC 3.5.4.1). Catalysed by cytosine/creatinine deaminase: K645_1641.
* CDP <=> CMP. ATP + CMP <=> ADP + CDP (R00512, EC 2.7.4.25). Catalysed by CMP/dCMP kinase: K645_301.
* dUMP <=> dCMP. dCMP + H2O <=> dUMP + Ammonia (R01663, EC 3.5.4.12). Catalysed by dCMP deaminase: K645_2386.
* UMP <=> Uridine. UMP + H2O <=> Uridine + Orthophosphate (R00963, EC 3.1.3.5). Catalysed by 5'/3'-nucleotidase: K645_2316.
* Thiamin diphosphate <=> Thiamin triphosphate. Thiamin diphosphate + ADP <=> Thiamin triphosphate + AMP (R11319, EC 2.7.4.3). Catalysed by adenylate kinase: K645_1036.
* 2-Polyprenyl-6-methoxy-1,4-benzoquinone <=> 2-Polyprenyl-3-methyl-6-methoxy-1,4-benzoquinone. 2-Polyprenyl-6-methoxy-1,4-benzoquinone + S-Adenosyl-L-methionine <=> 2-Polyprenyl-3-methyl-6-methoxy-1,4-benzoquinone + S-Adenosyl-L-homocysteine (R08774). Catalysed by demethylmenaquinone methyltransferase / 2-methoxy-6-polyprenyl-1,4-benzoquinol methylase: K645_551.
* L-Homocysteine <=> Hydrogen sulfide. L-Homocysteine + H2O <=> Hydrogen sulfide + Ammonia + 2-Oxobutanoate (R01283, EC 4.4.1.2). Catalysed by cystathionine gamma-lyase / homocysteine desulfhydrase: K645_2681.
* meso-2,6-Diaminoheptanedioate <=> UDP-N-acetylmuramoyl-L-alanyl-gamma-D-glutamyl-meso-2,6-diaminopimelate. ATP + UDP-N-acetylmuramoyl-L-alanyl-D-glutamate + meso-2,6-Diaminoheptanedioate <=> ADP + Orthophosphate + UDP-N-acetylmuramoyl-L-alanyl-gamma-D-glutamyl-meso-2,6-diaminopimelate (R02788, EC 6.3.2.13). Catalysed by UDP-N-acetylmuramoyl-L-alanyl-D-glutamate--2,6-diaminopimelate ligase: K645_1816.
* UDP-N-acetylmuramoyl-L-alanyl-gamma-D-glutamyl-meso-2,6-diaminopimelate <=> UDP-N-acetylmuramoyl-L-alanyl-D-glutamyl-6-carboxy-L-lysyl-D-alanyl-D-alanine. ATP + UDP-N-acetylmuramoyl-L-alanyl-gamma-D-glutamyl-meso-2,6-diaminopimelate + D-Alanyl-D-alanine <=> ADP + Orthophosphate + UDP-N-acetylmuramoyl-L-alanyl-D-glutamyl-6-carboxy-L-lysyl-D-alanyl-D-alanine (R04617, EC 6.3.2.10). Catalysed by UDP-N-acetylmuramoyl-tripeptide--D-alanyl-D-alanine ligase: K645_506.
* UDP-N-acetylmuramoyl-L-alanyl-D-glutamyl-6-carboxy-L-lysyl-D-alanyl-D-alanine <=> Undecaprenyl-diphospho-N-acetylmuramoyl-L-alanyl-D-glutamyl-meso-2,6-diaminopimeloyl-D-alanyl-D-alanine. UDP-N-acetylmuramoyl-L-alanyl-D-glutamyl-6-carboxy-L-lysyl-D-alanyl-D-alanine + di-trans,poly-cis-Undecaprenyl phosphate <=> UMP + Undecaprenyl-diphospho-N-acetylmuramoyl-L-alanyl-D-glutamyl-meso-2,6-diaminopimeloyl-D-alanyl-D-alanine (R05630, EC 2.7.8.13). Catalysed by phospho-N-acetylmuramoyl-pentapeptide-transferase: K645_1811.
* Undecaprenyl-diphospho-N-acetylmuramoyl-L-alanyl-D-glutamyl-meso-2,6-diaminopimeloyl-D-alanyl-D-alanine <=> Undecaprenyl-diphospho-N-acetylmuramoyl-(N-acetylglucosamine)-L-alanyl-D-glutamyl-meso-2,6-diaminopimeloyl-D-alanyl-D-alanine. Undecaprenyl-diphospho-N-acetylmuramoyl-L-alanyl-D-glutamyl-meso-2,6-diaminopimeloyl-D-alanyl-D-alanine + UDP-N-acetyl-alpha-D-glucosamine <=> Undecaprenyl-diphospho-N-acetylmuramoyl-(N-acetylglucosamine)-L-alanyl-D-glutamyl-meso-2,6-diaminopimeloyl-D-alanyl-D-alanine + UDP (R05032, EC 2.4.1.227). Catalysed by UDP-N-acetylglucosamine--N-acetylmuramyl-(pentapeptide) pyrophosphoryl-undecaprenol N-acetylglucosamine transferase: K645_1796.
* Nicotinate D-ribonucleotide <=> Nicotinate. Nicotinate D-ribonucleotide + Diphosphate + ADP + Orthophosphate <=> Nicotinate + 5-Phospho-alpha-D-ribose 1-diphosphate + ATP + H2O + H+ (R01724, EC 6.3.4.21). Catalysed by nicotinate phosphoribosyltransferase: K645_996.
* Nicotinate D-ribonucleotide <=> Nicotinate D-ribonucleoside. Nicotinate D-ribonucleotide + H2O <=> Nicotinate D-ribonucleoside + Orthophosphate (R03346, EC 3.1.3.5). Catalysed by 5'/3'-nucleotidase: K645_2316.
* Nicotinate D-ribonucleoside <=> Nicotinate. Nicotinate D-ribonucleoside + Orthophosphate <=> Nicotinate + alpha-D-Ribose 1-phosphate + H+ (R02295, EC 2.4.2.1). Catalysed by purine-nucleoside phosphorylase: K645_1751.
* NAD+ <=> NADP+. ATP + NAD+ <=> ADP + NADP+ (R00104, EC 2.7.1.23). Catalysed by NAD+ kinase: K645_436.
* dGDP <=> dGMP. ATP + dGMP <=> ADP + dGDP (R02090, EC 2.7.4.8). Catalysed by guanylate kinase: K645_1396.
* dCDP <=> dCMP. ATP + dCMP <=> ADP + dCDP (R01665, EC 2.7.4.25). Catalysed by CMP/dCMP kinase: K645_301.
* Indole <=> L-Tryptophan. L-Serine + Indole <=> L-Tryptophan + H2O (R00674, EC 4.2.1.20). Catalysed by tryptophan synthase alpha chain: K645_2001; tryptophan synthase beta chain: K645_1996.
* Pyridoxal phosphate <=> Pyridoxamine phosphate. Pyridoxamine phosphate + H2O + Oxygen <=> Pyridoxal phosphate + Ammonia + Hydrogen peroxide (R00277, EC 1.4.3.5). Catalysed by pyridoxamine 5'-phosphate oxidase: K645_266.
* O-Phospho-L-serine <=> L-Cysteine. O-Phospho-L-serine + Hydrogen sulfide <=> L-Cysteine + Orthophosphate (R07274, EC 2.5.1.47). Catalysed by cysteine synthase: K645_1326.
* Thymidine <=> dTMP. dTMP + H2O <=> Thymidine + Orthophosphate (R01569, EC 3.1.3.5). Catalysed by 5'/3'-nucleotidase: K645_2316.
* Biotin <=> Biotinyl-5'-AMP. ATP + Biotin <=> Diphosphate + Biotinyl-5'-AMP (R01074, EC 6.3.4.15). Catalysed by BirA family transcriptional regulator, biotin operon repressor / biotin---[acetyl-CoA-carboxylase] ligase: K645_1061.
* Biotinyl-5'-AMP <=> Holo-[carboxylase]. Biotinyl-5'-AMP + Apo-[carboxylase] <=> AMP + Holo-[carboxylase] (R05145, EC 6.3.4.15). Catalysed by BirA family transcriptional regulator, biotin operon repressor / biotin---[acetyl-CoA-carboxylase] ligase: K645_1061.
* Urea <=> HCO3-. Urea + 2 H2O <=> HCO3- + 2 Ammonia (R13420, EC 3.5.1.5). Catalysed by urease subunit alpha: K645_2381; urease subunit gamma/beta: K645_2376.
* Tetrahydrobiopterin <=> 7,8-Dihydrobiopterin. Tetrahydrobiopterin + NADP+ <=> 7,8-Dihydrobiopterin + NADPH + H+ (R11765, EC 1.5.1.3). Catalysed by dihydrofolate reductase: K645_2106.
* N1-(3-Aminopropyl)agmatine <=> Spermidine. N1-(3-Aminopropyl)agmatine + H2O <=> Spermidine + Urea (R10347, EC 3.5.3.24). Catalysed by N1-aminopropylagmatine ureohydrolase: K645_306.
* Creatinine <=> N-Methylhydantoin. Creatinine + H2O <=> N-Methylhydantoin + Ammonia (R02922, EC 3.5.4.21). Catalysed by cytosine/creatinine deaminase: K645_1641.
* 3'-Phosphoadenylyl sulfate <=> Adenylyl sulfate. 3'-Phosphoadenylyl sulfate + H2O <=> Adenylyl sulfate + Orthophosphate (R00508, EC 3.1.3.7). Catalysed by bifunctional oligoribonuclease and PAP phosphatase NrnA: K645_2216.
* sn-Glycerol 3-phosphate <=> Glycerol. ATP + Glycerol <=> ADP + sn-Glycerol 3-phosphate (R00847, EC 2.7.1.30). Catalysed by glycerol kinase: K645_2156.
* sn-Glycerol 3-phosphate <=> Glycerone phosphate. sn-Glycerol 3-phosphate + FAD <=> Glycerone phosphate + FADH2 (R00848, EC 1.1.5.3). Catalysed by glycerol-3-phosphate dehydrogenase: K645_2151.
* ITP <=> IDP. ATP + IDP <=> ADP + ITP (R00722, EC 2.7.4.6). Catalysed by nucleoside-diphosphate kinase: K645_2126.
* Acyl-[acyl-carrier protein] <=> trans-2,3-Dehydroacyl-[acyl-carrier protein]. Acyl-[acyl-carrier protein] + NADP+ <=> trans-2,3-Dehydroacyl-[acyl-carrier protein] + NADPH + H+ (R01404, EC 1.3.1.10). Catalysed by enoyl-[acyl-carrier protein] reductase I: K645_1606.
* 5-Methylcytosine <=> Thymine. 5-Methylcytosine + H2O <=> Thymine + Ammonia (R01411, EC 3.5.4.1). Catalysed by cytosine/creatinine deaminase: K645_1641.
* Deoxycytidine <=> dCMP. dCMP + H2O <=> Deoxycytidine + Orthophosphate (R01664, EC 3.1.3.5). Catalysed by 5'/3'-nucleotidase: K645_2316.
* Pyridoxal <=> Pyridoxamine. Pyridoxamine + H2O + Oxygen <=> Pyridoxal + Ammonia + Hydrogen peroxide (R01710, EC 1.4.3.5). Catalysed by pyridoxamine 5'-phosphate oxidase: K645_266.
* Pyridoxal <=> Pyridoxine. Pyridoxine + Oxygen <=> Pyridoxal + Hydrogen peroxide (R01711, EC 1.4.3.5). Catalysed by pyridoxamine 5'-phosphate oxidase: K645_266.
* Nicotinamide-beta-riboside <=> Nicotinamide. Nicotinamide-beta-riboside + Orthophosphate <=> Nicotinamide + alpha-D-Ribose 1-phosphate (R02294, EC 2.4.2.1). Catalysed by purine-nucleoside phosphorylase: K645_1751.
* Nicotinamide-beta-riboside <=> Nicotinamide D-ribonucleotide. Nicotinamide D-ribonucleotide + H2O <=> Nicotinamide-beta-riboside + Orthophosphate (R02323, EC 3.1.3.5). Catalysed by 5'/3'-nucleotidase: K645_2316.
* Nicotinamide D-ribonucleotide <=> NAD+. ATP + Nicotinamide D-ribonucleotide <=> Diphosphate + NAD+ (R00137, EC 2.7.7.18). Catalysed by nicotinate-nucleotide adenylyltransferase: K645_1516.
* Deoxyuridine <=> dUMP. dUMP + H2O <=> Deoxyuridine + Orthophosphate (R02102, EC 3.1.3.5). Catalysed by 5'/3'-nucleotidase: K645_2316.
* Deoxyuridine <=> Uracil. Deoxyuridine + Orthophosphate <=> Uracil + 2-Deoxy-D-ribose 1-phosphate (R02484, EC 2.4.2.1). Catalysed by purine-nucleoside phosphorylase: K645_1751.
* 3-Oxoacyl-[acyl-carrier protein] <=> (3R)-3-Hydroxyacyl-[acyl-carrier protein]. (3R)-3-Hydroxyacyl-[acyl-carrier protein] + NADP+ <=> 3-Oxoacyl-[acyl-carrier protein] + NADPH + H+ (R02767, EC 1.1.1.100). Catalysed by 3-oxoacyl-[acyl-carrier protein] reductase: K645_296.
* (3R)-3-Hydroxyacyl-[acyl-carrier protein] <=> trans-2,3-Dehydroacyl-[acyl-carrier protein]. (3R)-3-Hydroxyacyl-[acyl-carrier protein] <=> trans-2,3-Dehydroacyl-[acyl-carrier protein] + H2O (R10208, EC 4.2.1.59). Catalysed by UDP-3-O-[3-hydroxymyristoyl] N-acetylglucosamine deacetylase / 3-hydroxyacyl-[acyl-carrier-protein] dehydratase: K645_211.
* UDP-N-acetylmuramoyl-L-alanine <=> UDP-N-acetylmuramoyl-L-alanyl-D-glutamate. ATP + UDP-N-acetylmuramoyl-L-alanine + D-Glutamate <=> ADP + Orthophosphate + UDP-N-acetylmuramoyl-L-alanyl-D-glutamate (R02783, EC 6.3.2.9). Catalysed by UDP-N-acetylmuramoylalanine--D-glutamate ligase: K645_1806.
* UDP-N-acetylmuramoyl-L-alanyl-gamma-D-glutamyl-L-lysine <=> UDPMurNAc(oyl-L-Ala-D-gamma-Glu-L-Lys-D-Ala-D-Ala). ATP + UDP-N-acetylmuramoyl-L-alanyl-gamma-D-glutamyl-L-lysine + D-Alanyl-D-alanine <=> ADP + Orthophosphate + UDPMurNAc(oyl-L-Ala-D-gamma-Glu-L-Lys-D-Ala-D-Ala) (R04573, EC 6.3.2.10). Catalysed by UDP-N-acetylmuramoyl-tripeptide--D-alanyl-D-alanine ligase: K645_506.
* UDPMurNAc(oyl-L-Ala-D-gamma-Glu-L-Lys-D-Ala-D-Ala) <=> MurAc(oyl-L-Ala-D-gamma-Glu-L-Lys-D-Ala-D-Ala)-diphospho-undecaprenol. UDPMurNAc(oyl-L-Ala-D-gamma-Glu-L-Lys-D-Ala-D-Ala) + di-trans,poly-cis-Undecaprenyl phosphate <=> UMP + MurAc(oyl-L-Ala-D-gamma-Glu-L-Lys-D-Ala-D-Ala)-diphospho-undecaprenol (R05629, EC 2.7.8.13). Catalysed by phospho-N-acetylmuramoyl-pentapeptide-transferase: K645_1811.
* MurAc(oyl-L-Ala-D-gamma-Glu-L-Lys-D-Ala-D-Ala)-diphospho-undecaprenol <=> Undecaprenyl-diphospho-N-acetylmuramoyl-(N-acetylglucosamine)-L-alanyl-gamma-D-glutamyl-L-lysyl-D-alanyl-D-alanine. MurAc(oyl-L-Ala-D-gamma-Glu-L-Lys-D-Ala-D-Ala)-diphospho-undecaprenol + UDP-N-acetyl-alpha-D-glucosamine <=> Undecaprenyl-diphospho-N-acetylmuramoyl-(N-acetylglucosamine)-L-alanyl-gamma-D-glutamyl-L-lysyl-D-alanyl-D-alanine + UDP (R05662, EC 2.4.1.227). Catalysed by UDP-N-acetylglucosamine--N-acetylmuramyl-(pentapeptide) pyrophosphoryl-undecaprenol N-acetylglucosamine transferase: K645_1796.
* Pantetheine <=> Pantetheine 4'-phosphate. ATP + Pantetheine <=> ADP + Pantetheine 4'-phosphate (R02971, EC 2.7.1.33). Catalysed by type III pantothenate kinase: K645_661.
* UDP-N-acetylmuramoyl-L-alanine <=> UDP-N-acetylmuramate. ATP + UDP-N-acetylmuramate + L-Alanine <=> ADP + Orthophosphate + UDP-N-acetylmuramoyl-L-alanine (R03193, EC 6.3.2.8). Catalysed by UDP-N-acetylmuramate--alanine ligase: K645_1791.
* 3'-AMP <=> Adenosine. 3'-AMP + H2O <=> Adenosine + Orthophosphate (R01562, EC 3.1.3.6). Catalysed by 5'/3'-nucleotidase: K645_2316.
* 3'-UMP <=> Uridine. 3'-UMP + H2O <=> Uridine + Orthophosphate (R01877, EC 3.1.3.6). Catalysed by 5'/3'-nucleotidase: K645_2316.
* Carbamate <=> Carbamoyl phosphate. ATP + Carbamate <=> ADP + Carbamoyl phosphate (R01395, EC 6.3.5.5). Catalysed by carbamoyl-phosphate synthase large subunit: K645_1471; carbamoyl-phosphate synthase small subunit: K645_1466.
* D-Allose 6-phosphate <=> D-Allulose 6-phosphate (R09030, EC 5.3.1.6). Catalysed by ribose 5-phosphate isomerase B: K645_1391.
* L-Selenocysteine <=> L-Alanine + Hydrogen selenide. L-Selenocysteine + Reduced acceptor <=> Hydrogen selenide + L-Alanine + Acceptor (R03599, EC 4.4.1.16). Catalysed by cysteine desulfurase / selenocysteine lyase: K645_161.
* Glutaminyl-tRNA <=> L-Glutamine. ATP + L-Glutamine + tRNA(Gln) <=> AMP + Diphosphate + Glutaminyl-tRNA (R03652, EC 6.1.1.18). Catalysed by glutaminyl-tRNA synthetase: K645_861.
* 3'-CMP <=> Cytidine. 3'-CMP + H2O <=> Cytidine + Orthophosphate (R02370, EC 3.1.3.6). Catalysed by 5'/3'-nucleotidase: K645_2316.
* Selenohomocysteine <=> L-Selenomethionine. Selenohomocysteine + 5-Methyltetrahydropteroyltri-L-glutamate <=> L-Selenomethionine + Tetrahydropteroyltri-L-glutamate (R09365, EC 2.1.1.14). Catalysed by 5-methyltetrahydropteroyltriglutamate--homocysteine methyltransferase: K645_571.
* L-Selenomethionine <=> Selenomethionyl-tRNA(Met). ATP + L-Selenomethionine + tRNA(Met) <=> AMP + Diphosphate + Selenomethionyl-tRNA(Met) (R04773, EC 6.1.1.10). Catalysed by methionyl-tRNA synthetase: K645_1526.
* Guanosine 3'-phosphate <=> Guanosine. Guanosine 3'-phosphate + H2O <=> Guanosine + Orthophosphate (R02148, EC 3.1.3.6). Catalysed by 5'/3'-nucleotidase: K645_2316.
* (S)-2-Aminobutanoate <=> 2-Oxobutanoate. (S)-2-Aminobutanoate + 2-Oxoglutarate <=> 2-Oxobutanoate + L-Glutamate (R10991, EC 2.6.1.42). Catalysed by branched-chain amino acid aminotransferase: K645_2136.
* Acyl-[acyl-carrier protein] + Malonyl-[acyl-carrier protein] <=> 3-Oxoacyl-[acyl-carrier protein] + CO2 + Acyl-carrier protein (R02768, EC 2.3.1.179). Catalysed by 3-oxoacyl-[acyl-carrier-protein] synthase II: K645_406.

## Other genes on the map
* K645_1931: Cytochrome C Oxidase Cbb3-Type Subunit III [K00406]
* K645_2671: ATP synthase subunit a [K02108]
* K645_2661: ATP synthase subunit b [K02109]
* K645_2666: ATP synthase subunit c [K02110]
* K645_2651: ATP synthase subunit alpha [K02111; EC 7.1.2.2, 7.2.2.1]
* K645_371: ATP synthase subunit beta [K02112; EC 7.1.2.2, 7.2.2.1]
* K645_2656: ATP synthase subunit delta [K02113]
* K645_376: ATP synthase epsilon chain [K02114]
* K645_2646: ATP synthase gamma chain [K02115]
* K645_1821: Peptidoglycan synthase ftsI [K03587; EC 3.4.16.4]
* K645_921: NADH dehydrogenase-like protein yumB [K03885; EC 1.6.5.9]
* K645_1341: Penicillin-binding protein 1A [K05366; EC 2.4.99.28, 3.4.16.4]
* K645_61: Penicillin-binding protein 2 [K05515; EC 3.4.16.4]
* K645_1936: Cytochrome c oxidase subunit 1-like protein, bacteroid [K15862; EC 7.1.1.9]

## Modules complete in this genome
* Lysine biosynthesis, DAP aminotransferase pathway, aspartate => lysine (M00527)
* Cysteine biosynthesis, serine => cysteine (M00021)
* Tryptophan biosynthesis, chorismate => tryptophan (M00023)
* Histidine biosynthesis, PRPP => histidine (M00026)
* Adenine ribonucleotide biosynthesis, IMP => ADP,ATP (M00049)
* Guanine ribonucleotide biosynthesis, IMP => GDP,GTP (M00050)
* Pyrimidine ribonucleotide biosynthesis, UMP => UDP/UTP,CDP/CTP (M00052)
* Deoxyribonucleotide biosynthesis, ADP/GDP/CDP/UDP => dATP/dGTP/dCTP/dUTP (M00053)
* Citrate cycle, first carbon oxidation, oxaloacetate => 2-oxoglutarate (M00010)
* Citrate cycle, second carbon oxidation, 2-oxoglutarate => oxaloacetate (M00011)
* Gluconeogenesis, oxaloacetate => fructose-6P (M00003)
* PRPP biosynthesis, ribose-5P => PRPP (M00005)
* Pentose phosphate pathway, non-oxidative phase, fructose-6P => ribose-5P (M00007)
* Citrate cycle (TCA cycle, Krebs cycle) (M00009)
* Threonine biosynthesis, aspartate => homoserine => threonine (M00018)
* Glycine cleavage system (M00621)
* F-type ATPase, prokaryotes and chloroplasts (M00157)
* Leucine biosynthesis, 2-oxoisovalerate => 2-oxoisocaproate (M00432)
* Fatty acid biosynthesis, initiation (M00082)
* Fatty acid biosynthesis, elongation (M00083)
* Pyruvate oxidation, pyruvate => acetyl-CoA (M00307)
* Phosphatidylethanolamine (PE) biosynthesis, PA => PS => PE (M00093)
* Lipoic acid biosynthesis, plants and bacteria, octanoyl-ACP => dihydrolipoyl-E2/H (M00881)

## Related pathways
* Glycolysis / Gluconeogenesis; Citrate cycle (TCA cycle); Pentose phosphate pathway; Fructose and mannose metabolism; Fatty acid biosynthesis; Ubiquinone and other terpenoid-quinone biosynthesis; Oxidative phosphorylation; Arginine biosynthesis; Purine metabolism; Pyrimidine metabolism; Alanine, aspartate and glutamate metabolism; Glycine, serine and threonine metabolism; Monobactam biosynthesis; Cysteine and methionine metabolism; Valine, leucine and isoleucine degradation; Valine, leucine and isoleucine biosynthesis; Lysine biosynthesis; Lysine degradation; Arginine and proline metabolism; Histidine metabolism; Tyrosine metabolism; Phenylalanine metabolism; Phenylalanine, tyrosine and tryptophan biosynthesis; Novobiocin biosynthesis; Selenocompound metabolism; D-Amino acid metabolism; Amino sugar and nucleotide sugar metabolism; Lipopolysaccharide biosynthesis; O-Antigen nucleotide sugar biosynthesis; Exopolysaccharide biosynthesis; Peptidoglycan biosynthesis; Teichoic acid biosynthesis; Glycerolipid metabolism; Glycerophospholipid metabolism; Pyruvate metabolism; Glyoxylate and dicarboxylate metabolism; Propanoate metabolism; Butanoate metabolism; C5-Branched dibasic acid metabolism; One carbon pool by folate; Methane metabolism; Carbon fixation by Calvin cycle; Other carbon fixation pathways; Thiamine metabolism; Riboflavin metabolism; Vitamin B6 metabolism; Nicotinate and nicotinamide metabolism; Pantothenate and CoA biosynthesis; Biotin metabolism; Lipoic acid metabolism; Folate biosynthesis; Porphyrin metabolism; Terpenoid backbone biosynthesis; Sulfur metabolism
